Other types of O-glycan biosynthesis - Synechocystis sp. PCC 6714
KEGG pathway syj00514
Organism: Synechocystis sp. PCC 6714 (Prokaryotes > Bacteria > Cyanobacteriota > Synechocystis)
Derived from the reference map by orthology, which does not show that the pathway is active here.
Class: Metabolism > Glycan biosynthesis and metabolism

Reactions
- Dolichyl phosphate D-mannose + [Protein]-L-serine <=> Dolichyl phosphate + G13027 (R07620, EC 2.4.1.109). Catalysed by dolichyl-phosphate-mannose-protein mannosyltransferase: D082_02340, D082_18390.
